One subsystem of SRR9206035.asm1 (Gibbons-Lab/2021_microbiome_course_data), a genome-scale metabolic model of an organism or community that the file does not name: 5 reactions and 6 genes.
The model file names no subsystems; reactions are grouped by the subsystem or pathway that their identifiers have in BiGG, VMH, KEGG or MetaCyc, so a group may be only a fragment of its pathway.

1. Acyl-CoA dehydrogenase (butanoyl-CoA), EC 1.3.1.44, 1.3.1.9, 1.3.99.2
   Crotonoyl-CoA + H+ + Nicotinamide adenine dinucleotide - reduced → Butanoyl-CoA + Nicotinamide adenine dinucleotide  (cytosol)
   Genes: k141_21_154

2. Acyl-CoA dehydrogenase (hexanoyl-CoA), EC 1.3.1.44
   H+ + Trans-Hex-2-enoyl-CoA + Nicotinamide adenine dinucleotide - reduced ⇌ Hexanoyl-CoA (n-C6:0CoA) + Nicotinamide adenine dinucleotide  (cytosol)
   Genes: k141_21_154

3. Acyl-CoA dehydrogenase (octanoyl-CoA), EC 1.3.99.3
   Nicotinamide adenine dinucleotide + Octanoyl-CoA (n-C8:0CoA) ⇌ H+ + Nicotinamide adenine dinucleotide - reduced + Trans-Oct-2-enoyl-CoA  (cytosol)
   Genes: k141_21_154

4. Fatty acid  CoA ligase  tetradecanoate
   ATP + Coenzyme A + Tetradecanoate (n-C14:0) → AMP + Diphosphate + Tetradecanoyl-CoA (n-C14:0CoA)  (cytosol)
   Genes: k141_11_32 or k141_22_173 or k141_26_121 or k141_62_73 or k141_63_33

5. Acyl-CoA dehydrogenase (tetradecanoyl-CoA), EC 1.3.99.3
   Nicotinamide adenine dinucleotide + Tetradecanoyl-CoA (n-C14:0CoA) ⇌ H+ + Nicotinamide adenine dinucleotide - reduced + Trans-Tetradec-2-enoyl-CoA  (cytosol)
   Genes: k141_21_154

Genes: k141_21_154, k141_11_32, k141_22_173, k141_26_121, k141_62_73, k141_63_33

Subsystem: Fatty Acid Degradation